One subsystem of Gut microbiome atlas model msp_1286, a genome-scale metabolic model of [Acidaminococcus] sp. CAG:917 (metagenomic species pangenome msp_1286): 3 reactions.
The model file names no subsystems; reactions are grouped by the subsystem or pathway that their identifiers have in BiGG, VMH, KEGG or MetaCyc, so a group may be only a fragment of its pathway.

- H2O + 3-phosphoadenylylsulfate -> Phosphate + H+ + APS in the cytosol. 3'-Phospho-5'-adenylyl sulfate 3'(2')-phosphohydrolase (EC 3.1.3.7), no gene assigned.
- H2O + O2 + S -> H+ + Sulfite in the cytosol. Sulfur:oxygen oxidoreductase (EC 1.13.11.18), no gene assigned.
- H2O + O2 + Sulfite -> H2O2 + Sulfate + H+ in the cytosol. Sulfite:oxygen oxidoreductase (EC 1.8.3.1), no gene assigned.

Subsystem: Sulfur metabolism